One subsystem of Stanieria-Cyanosphaera (paromita98/RECONSTRUCTION-OF-GENOME-SCALE-METABOLIC-MODEL), a genome-scale metabolic model of Stanieria cyanosphaera: 9 reactions and 1 gene.

1. CTP:choline-phosphate cytidylyltransferase, EC 2.7.7.15
   CTP + Phosphocholine <-> PPi + CDPcholine  (cytosol)

2. CDP-choline:1,2-diacyl-sn-glycerol cholinephosphotransferase, EC 2.7.8.2, 2.7.8.16
   CDPcholine + 1,2-Diacyl-sn-glycerol -> H+ + CMP + Lecithin  (cytosol)
   Genes: NC_019748_1_4060665_4059772

3. CDP-choline:1-alkyl-2-acetylglycerol cholinephosphotransferase, EC 2.7.8.2, 2.7.8.16
   CDPcholine + 1-Alkyl-2-acetyl-sn-glycerol <-> H+ + CMP + 2-Acetyl-1-alkyl-sn-glycero-3-phosphocholine  (cytosol)
   Genes: NC_019748_1_4060665_4059772

4. rxn07266, EC 2.7.8.2, 2.7.8.16
   CDPcholine + 1-Alkyl-2-acylglycerol <-> H+ + CMP + 1-Radyl-2-acyl-sn-glycero-3-phosphocholine  (cytosol)
   Genes: NC_019748_1_4060665_4059772

5. CTP:choline-phosphate cytidylyltransferase, EC 2.7.7.15
   CTP + 2-Trimethylaminoethylphosphonate <-> PPi + CMP-2-trimethylaminoethylphosphonate  (cytosol)

6. CMP-N-trimethyl-2-aminoethylphosphonate:1,2-diacylglycerol cholinephosphotransferase, EC 2.7.8.2, 2.7.8.16
   CMP-2-trimethylaminoethylphosphonate + 1,2-Diacyl-sn-glycerol <-> H+ + CMP + Diacylglyceryl-2-trimethylaminoethylphosphonate  (cytosol)
   Genes: NC_019748_1_4060665_4059772

7. S-Adenosyl-L-methionine:ethanolamine-phosphate N-methyltransferase, EC 2.1.1.103
   S-Adenosyl-L-methionine + Phosphoethanolamine <-> H+ + S-Adenosyl-homocysteine + N-Methylethanolamine phosphate  (cytosol)

8. S-Adenosyl-L-methionine:phosphodimethylethanolamine N-methyltransferase, EC 2.1.1.103
   H+ + S-Adenosyl-homocysteine + Phosphocholine -> S-Adenosyl-L-methionine + Phosphodimethylethanolamine  (cytosol)

9. S-Adenosyl-L-methionine:methylethanolamine phosphate N-methyltransferase, EC 2.1.1.103
   S-Adenosyl-L-methionine + N-Methylethanolamine phosphate -> H+ + S-Adenosyl-homocysteine + Phosphodimethylethanolamine  (cytosol)

Subsystem: phosphatidylcholine biosynthesis II